One subsystem of AGORA2 Klebsiella pneumoniae VAKPC309, a genome-scale metabolic model of Klebsiella pneumoniae VAKPC309, version 2.01: 19 reactions and 27 genes.
Reactions are grouped by the subsystem they have in other AGORA2 strains.

1. 2-Oxo-2,5-dihydrofuran-5-acetate delta3-delat2-isomerase, EC 5.3.3.4
   Muconolactone <=> 5-Oxo-4,5-dihydrofuran-2-acetate  (cytoplasm)
   Genes: HK50_RS07150
   MetaNetX MNXR3657

2. 3-oxoadipate enol-lactone hydrolase, EC 3.1.1.24
   5-Oxo-4,5-dihydrofuran-2-acetate + H2O => 3-Oxoadipate + H+  (cytoplasm)
   Genes: HK50_RS03240
   MetaNetX MNXR4008

3. 4-oxalocrotonate tautomerase, EC 5.3.2.6
   2-Hydroxymuconate <=> 4-Oxalocrotonate  (cytoplasm)
   Genes: HK50_RS11770
   MetaNetX MNXR59574

4. protocatechuate 3,4-dioxygenase, EC 1.13.11.3
   Protocatechuate + O2 => 3-Carboxy-cis,cis-muconate + 2 H+  (cytoplasm)
   Genes: HK50_RS22880 or HK50_RS22885
   MetaNetX MNXR4119

5. 2-Carboxy-2,5-dihydro-5-oxofuran-2-acetate lyase (decyclizing), EC 5.5.1.2
   2-Carboxy-2,5-dihydro-5-oxofuran-2-acetate <=> 3-Carboxy-cis,cis-muconate + H+  (cytoplasm)
   Genes: HK50_RS03235 or WP_071532361.1
   MetaNetX MNXR3655

6. benzoate 1,2-dioxygenase, EC 1.14.12.10
   benzoate + H+ + NADH + O2 => cis-1,2-dihydroxycyclohexa-3,5-diene-1-carboxylate + NAD+  (cytoplasm)
   Genes: HK50_RS07165 or HK50_RS07160 or WP_004151769.1
   MetaNetX MNXR986

7. 1,2-dihydrodihydroxybenzoate dehydrogenase, EC 1.3.1.25
   cis-1,2-dihydroxycyclohexa-3,5-diene-1-carboxylate + NAD+ => Catechol + CO2 + H+ + NADH  (cytoplasm)
   Genes: HK50_RS07175 or WP_002893888.1
   MetaNetX MNXR989

8. catechol 1,2-dioxygenase, EC 1.13.11.1
   Catechol + O2 => cis,cis-Muconate + H+  (cytoplasm)
   Genes: HK50_RS07155 or WP_002906469.1 or WP_002906469.1 or HK50_RS07155
   MetaNetX MNXR1048

9. muconate cycloisomerase, EC 5.5.1.1
   cis,cis-Muconate + H+ <=> mucolactone  (cytoplasm)
   Genes: HK50_RS07145 or WP_004151233.1
   MetaNetX MNXR3656

10. Benzoate 1,2-dioxygenase, NADP, EC 1.14.12.10
   benzoate + H+ + NADPH + O2 => cis-1,2-dihydroxycyclohexa-3,5-diene-1-carboxylate + NADP+  (cytoplasm)
   Genes: HK50_RS07165 or HK50_RS07160 or WP_004151769.1
   MetaNetX MNXR16233

11. benzoate 1,2-dioxygenase
   H+ + NADH + O2 + Toluate => cis-1,2-Dihydroxy-4-methylcyclohexa-3,5-diene-1-carboxylate + NAD+  (cytoplasm)
   Genes: HK50_RS01610

12. benzoylformate carboxy-lyase
   Benzoylformate + H+ <=> Benzaldehyde + CO2  (cytoplasm)
   Genes: HK50_RS01620 or HK50_RS25010

13. benzoate,NADH:oxygen oxidoreductase (1,2-hydroxylating)
   benzoate + H+ + NADH + O2 => 1,2-Dihydroxycyclohexa-3,5-diene-1-carboxylate + NAD+  (cytoplasm)
   Genes: WP_004151769.1

14. benzoate 1,2-dioxygenase
   H+ + m-toluate + NADH + O2 => 1,6-Dihydroxy-5-methylcyclohexa-2,4-dienecarboxylate + NAD+  (cytoplasm)
   Genes: HK50_RS01610

15. 4-Carboxy-2-hydroxymuconate semialdehyde Hydrolase
   4-Carboxy-2-hydroxymuconate semialdehyde + H2O <=> 4-Carboxy-2-oxo-4-pentenoate + Formate + H+  (cytoplasm)
   Genes: HK50_RS06645

16. 4-carboxymuconolactone decarboxylase, EC 4.1.1.44
   2-Carboxy-2,5-dihydro-5-oxofuran-2-acetate + H+ => 5-Oxo-4,5-dihydrofuran-2-acetate + CO2  (cytoplasm)
   Genes: HK50_RS08820 or WP_004143067.1 or HK50_RS03245 or WP_002916291.1 or HK50_RS14705 or HK50_RS11375 or WP_002882947.1
   MetaNetX MNXR228

17. catechol:oxygen 1,2-oxidoreductase
   3-Chlorocatechol + O2 <=> 2-Chloro-cis,cis-muconate + 2 H+  (cytoplasm)
   Genes: WP_002906469.1 or HK50_RS07155

18. catechol:oxygen 1,2-oxidoreductase
   O2 + 3,4,6-Trichlorocatechol <=> 2 H+ + 2,3,5-Trichloro-cis,cis-muconate  (cytoplasm)
   Genes: HK50_RS07155 or WP_002906469.1

19. catechol 1,2-dioxygenase
   4-Chlorocatechol + O2 <=> 3-Chloro-cis,cis-muconate + 2 H+  (cytoplasm)
   Genes: HK50_RS07155 or WP_002906469.1

Genes: HK50_RS07150, HK50_RS11770, HK50_RS22880, HK50_RS22885, HK50_RS07165, HK50_RS07160, WP_004151769.1, HK50_RS07175, WP_002893888.1, HK50_RS01610, HK50_RS01620, HK50_RS25010, HK50_RS07155, WP_002906469.1, HK50_RS06645, HK50_RS08820, WP_004143067.1, HK50_RS03245, WP_002916291.1, HK50_RS14705, HK50_RS11375, WP_002882947.1, HK50_RS07145, WP_004151233.1, HK50_RS03240, HK50_RS03235, WP_071532361.1

Subsystem: Benzoate degradation